One subsystem of filtered-Reactions.tbl (DriesClose/Validation-PaRMMoSaHN), a genome-scale metabolic model of an organism or community that the file does not name: 4 reactions and 3 genes.

- 2-Phospho-D-glycerate <-> H2O + Phosphoenolpyruvate in the cytosol. 2-phospho-D-glycerate hydro-lyase (phosphoenolpyruvate-forming) (EC 4.2.1.11), encoded by KMAKEL_01770 or KMAKEL_20325.
- 3-Phospho-D-erythronate <-> H2O + Phosphoenol-4-deoxy-3-tetrulosonate in the cytosol. 3-Phospho-D-erythronate hydro-lyase (EC 4.2.1.11), encoded by KMAKEL_01770 or KMAKEL_20325.
- H2O + Glycine + 5-10-Methylenetetrahydrofolate <-> L-Serine + Tetrahydrofolate in the cytosol. 5,10-Methylenetetrahydrofolate:glycine hydroxymethyltransferase (EC 2.1.2.1), encoded by KMAKEL_02910.
- L-Serine + H4MPT -> H2O + Glycine + 5,10-Methylenetetrahydromethanopterin in the cytosol. 5,10-methylenetetrahydromethanopterin:glycine hydroxymethyltransferase (EC 2.1.2.1), encoded by KMAKEL_02910.

Genes: KMAKEL_01770, KMAKEL_20325, KMAKEL_02910

Subsystem: formaldehyde assimilation I (serine pathway)